One subsystem of Lactobacillus rhamnosus strain R709 (Tjmoutinho/Lactobacillus), a genome-scale metabolic model of Lacticaseibacillus rhamnosus: 3 reactions and 5 genes.
The model file names no subsystems; reactions are grouped by the subsystem or pathway that their identifiers have in BiGG, VMH, KEGG or MetaCyc, so a group may be only a fragment of its pathway.

reaction | equation | compartment | EC | gene rule | PMID
glycerol:NAD+ 2-oxidoreductase | NAD + Glycerol <-> NADH + H+ + Glycerone | cytosol | 1.1.1.6 | 47715_._276_._peg_._2664 or 47715_._276_._peg_._2664 | -
ATP:glycerol 3-phosphotransferase | ATP + Glycerol <-> ADP + H+ + Glycerol-3-phosphate | cytosol | 2.7.1.30 | 47715_._276_._peg_._1295 or 47715_._276_._peg_._885 | -
Glycerol:NAD+ oxidoreductase | NAD + Glycerol <-> NADH + H+ + D-Glyceraldehyde | cytosol | 1.1.1.-, 1.1.1.1, 1.1.1.21 | 47715_._276_._peg_._1272 or 47715_._276_._peg_._767 | -

Genes: 47715_._276_._peg_._2664, 47715_._276_._peg_._1295, 47715_._276_._peg_._885, 47715_._276_._peg_._1272, 47715_._276_._peg_._767

Subsystem: Glycerolipid metabolism